Mada106 (Talon-Jost/SynCom): L-methionine biosynthesis II (plants)
Organism: an organism or community that the file does not name
19 reactions and 7 genes.

1. ATP:L-homoserine O-phosphotransferase, EC 2.7.1.39
   ATP + L-Homoserine → H+ + ADP + O-Phospho-L-homoserine  (cytosol)
   Genes: gnl_DSMZ_unitig_0_quiver_consensus_822050_822967

2. O-phosphorylhomoserine:selenocysteine Se-(3-amino-3-carboxypropyl)transferase, EC 2.5.1.48
   O-Phospho-L-homoserine + Selenocysteine → Phosphate + Selenocystathionine  (cytosol)
   Genes: gnl_DSMZ_unitig_0_quiver_consensus_1877737_1876727 or gnl_DSMZ_unitig_0_quiver_consensus_2509817_2508687

3. Selenocystathionine L-homocysteine-lyase (deaminating), EC 4.4.1.13, 4.4.1.6, 4.4.1.8
   H2O + Selenocystathionine → Pyruvate + NH3 + Selenohomocysteine  (cytosol)
   Genes: gnl_DSMZ_unitig_0_quiver_consensus_1153011_1154315 or gnl_DSMZ_unitig_0_quiver_consensus_1877737_1876727 or gnl_DSMZ_unitig_0_quiver_consensus_2509802_2508678 or gnl_DSMZ_unitig_0_quiver_consensus_958988_957942

4. L-Cystine L-Cysteine-lyase (deaminating), EC 4.4.1.1, 4.2.1.15
   H2O + L-Cystine ⇌ Pyruvate + NH3 + Thiocysteine  (cytosol)
   Genes: gnl_DSMZ_unitig_0_quiver_consensus_1153011_1154315 or gnl_DSMZ_unitig_0_quiver_consensus_1877737_1876727 or gnl_DSMZ_unitig_0_quiver_consensus_2509802_2508678 or gnl_DSMZ_unitig_0_quiver_consensus_958988_957942

5. 5-methyltetrahydropteroyltri-L-glutamate:L-selenohomocysteine Se-methyltransferase, EC 2.1.1.13
   5-Methyltetrahydropteroyltri-L-glutamate + Selenohomocysteine ⇌ Tetrahydropteroyltri-L-glutamate + Selenomethionine  (cytosol)
   Genes: gnl_DSMZ_unitig_0_quiver_consensus_1622455_1626033

6. O-Acetylhomoserine succinate-lyase (adding cysteine), EC 2.5.1.48
   Selenocysteine + O-Acetylhomoserine ⇌ H+ + Acetate + Selenocystathionine  (cytosol)
   Genes: gnl_DSMZ_unitig_0_quiver_consensus_1877737_1876727 or gnl_DSMZ_unitig_0_quiver_consensus_2509817_2508687

7. O-Acetyl-L-homoserine succinate-lyase (adding cysteine), EC 2.5.1.48
   O-Acetyl-L-homoserine + L-Cysteine ⇌ H+ + Acetate + Cystathionine  (cytosol)
   Genes: gnl_DSMZ_unitig_0_quiver_consensus_1877737_1876727 or gnl_DSMZ_unitig_0_quiver_consensus_2509817_2508687

8. Cystathionine L-homocysteine-lyase (deaminating), EC 4.4.1.13, 4.4.1.6, 4.4.1.8
   H2O + Cystathionine → Pyruvate + NH3 + Homocysteine  (cytosol)
   Genes: gnl_DSMZ_unitig_0_quiver_consensus_1153011_1154315 or gnl_DSMZ_unitig_0_quiver_consensus_1877737_1876727 or gnl_DSMZ_unitig_0_quiver_consensus_2509802_2508678 or gnl_DSMZ_unitig_0_quiver_consensus_958988_957942

9. 5-Methyltetrahydropteroyltri-L-glutamate:L-homocysteine S-methyltransferase, EC 2.1.1.14
   Homocysteine + 5-Methyltetrahydropteroyltri-L-glutamate → L-Methionine + Tetrahydropteroyltri-L-glutamate  (cytosol)

10. O4-succinyl-L-homoserine:hydrogen sulfide S-(3-amino-3-carboxypropyl)transferase, EC 2.5.1.48
   H2S + O-Succinyl-L-homoserine ⇌ Succinate + Homocysteine  (cytosol)
   Genes: gnl_DSMZ_unitig_0_quiver_consensus_1877737_1876727 or gnl_DSMZ_unitig_0_quiver_consensus_2509817_2508687

11. O-Succinyl-L-homoserine succinate-lyase (adding cysteine), EC 2.5.1.48
   H+ + Succinate + Cystathionine ⇌ L-Cysteine + O-Succinyl-L-homoserine  (cytosol)
   Genes: gnl_DSMZ_unitig_0_quiver_consensus_1877737_1876727 or gnl_DSMZ_unitig_0_quiver_consensus_2509817_2508687

12. L-Cysteine hydrogen-sulfide-lyase (deaminating; pyruvate-forming), EC 4.4.1.1, 4.2.1.15
   H2O + L-Cysteine → H+ + Pyruvate + NH3 + H2S  (cytosol)
   Genes: gnl_DSMZ_unitig_0_quiver_consensus_1153011_1154315 or gnl_DSMZ_unitig_0_quiver_consensus_1877737_1876727 or gnl_DSMZ_unitig_0_quiver_consensus_2509802_2508678 or gnl_DSMZ_unitig_0_quiver_consensus_958988_957942

13. O-Succinyl-L-homoserine succinate-lyase (adding cysteine), EC 2.5.1.48
   L-Cysteine + O-Succinyl-L-homoserine ⇌ H+ + Succinate + (2R)-2-azaniumyl-4-{[(2R)-2-azaniumyl-2-carboxylatoethyl]sulfanyl}butanoate  (cytosol)
   Genes: gnl_DSMZ_unitig_0_quiver_consensus_1877737_1876727 or gnl_DSMZ_unitig_0_quiver_consensus_2509817_2508687

14. O4-succinyl-L-homoserine:L-selenocysteine Se-(3-amino-3-carboxypropyl)transferase, EC 2.5.1.48
   Selenocysteine + O-Succinylhomoserine ⇌ H+ + Succinate + Selenocystathionine  (cytosol)
   Genes: gnl_DSMZ_unitig_0_quiver_consensus_1877737_1876727 or gnl_DSMZ_unitig_0_quiver_consensus_2509817_2508687

15. O-phosphorylhomoserine:selenocysteine Se-(3-amino-3-carboxypropyl)transferase, EC 2.5.1.48
   Selenocysteine + O-Phosphorylhomoserine ⇌ Phosphate + H+ + Selenocystathionine  (cytosol)
   Genes: gnl_DSMZ_unitig_0_quiver_consensus_1877737_1876727 or gnl_DSMZ_unitig_0_quiver_consensus_2509817_2508687

16. L-cystathionine L-homocysteine-lyase (deaminating; pyruvate-forming), EC 4.4.1.13, 4.4.1.6, 4.4.1.8
   H2O + (2R)-2-azaniumyl-4-{[(2R)-2-azaniumyl-2-carboxylatoethyl]sulfanyl}butanoate → Pyruvate + NH3 + Homocysteine  (cytosol)
   Genes: gnl_DSMZ_unitig_0_quiver_consensus_1153011_1154315 or gnl_DSMZ_unitig_0_quiver_consensus_1877737_1876727 or gnl_DSMZ_unitig_0_quiver_consensus_2509802_2508678 or gnl_DSMZ_unitig_0_quiver_consensus_958988_957942

17. O-succinylhomoserine lyase (methanethiol), EC 2.5.1.48
   MTTL + O-Succinyl-L-homoserine → H+ + L-Methionine + Succinate  (cytosol)
   Genes: gnl_DSMZ_unitig_0_quiver_consensus_1877737_1876727 or gnl_DSMZ_unitig_0_quiver_consensus_2509817_2508687

18. S-Alkyl-L-cysteine alkylthiol-lyase (deaminating), EC 4.4.1.13, 4.4.1.6, 4.4.1.8
   H2O + H+ + S-Alkyl-L-cysteine → Pyruvate + NH3 + Alkyl thiol  (cytosol)
   Genes: gnl_DSMZ_unitig_0_quiver_consensus_1153011_1154315 or gnl_DSMZ_unitig_0_quiver_consensus_1877737_1876727 or gnl_DSMZ_unitig_0_quiver_consensus_2509802_2508678 or gnl_DSMZ_unitig_0_quiver_consensus_958988_957942

19. RS-CH2-CH(NH3+)COO- thiol-lyase (deaminating), EC 4.4.1.13, 4.4.1.6, 4.4.1.8
   H2O + H+ + S-Aryl-L-cysteine → Pyruvate + NH3 + RSH  (cytosol)
   Genes: gnl_DSMZ_unitig_0_quiver_consensus_1153011_1154315 or gnl_DSMZ_unitig_0_quiver_consensus_1877737_1876727 or gnl_DSMZ_unitig_0_quiver_consensus_2509802_2508678 or gnl_DSMZ_unitig_0_quiver_consensus_958988_957942

Genes: gnl_DSMZ_unitig_0_quiver_consensus_1153011_1154315, gnl_DSMZ_unitig_0_quiver_consensus_1877737_1876727, gnl_DSMZ_unitig_0_quiver_consensus_2509802_2508678, gnl_DSMZ_unitig_0_quiver_consensus_958988_957942, gnl_DSMZ_unitig_0_quiver_consensus_822050_822967, gnl_DSMZ_unitig_0_quiver_consensus_2509817_2508687, gnl_DSMZ_unitig_0_quiver_consensus_1622455_1626033